bin_017 (David-Lee86/min-com-choc): S-adenosyl-L-methionine cycle II
Organism: an organism or community that the file does not name
3 reactions and 2 genes.

1. S-Adenosyl-L-homocysteine hydrolase (ADENOSYLHOMOCYSTEINASE-RXN)
   S-adenosyl-L-homocysteine + H2O → L-homocysteine + adenosine  (cytosol)
   Genes: bin_017_contig9_259753_261069_-

2. 5-methyltetrahydropteroyltri-L-glutamate:L-homocysteine S-methyltransferase (HOMOCYSMET-RXN)
   5-methyltetrahydropteroyl tri-L-glutamate + L-homocysteine → tetrahydropteroyl tri-L-glutamate + L-methionine  (cytosol)
   Genes: bin_017_contig2_275538_276566_+

3. ATP:L-methione S-adenosyltransferase (S-ADENMETSYN-RXN)
   ATP + L-methionine + H2O → S-adenosyl-L-methionine + phosphate + diphosphate  (cytosol)